360115.5 (emmamglass/PATHGENN): Sulfur metabolism
Organism: Coxiella burnetii RSA 331
4 reactions and 7 genes.
The model file names no subsystems; reactions are grouped by the subsystem or pathway that their identifiers have in BiGG, VMH, KEGG or MetaCyc, so a group may be only a fragment of its pathway.
The model names genes by KEGG entries, such as clg:Calag_1231. These are probably homologs, not this organism's own genes.

1. thiosulfate:6-decylubiquinone oxidoreductase, EC 1.8.5.2
   Decylubiquinone + 2 H2S2O3 <-> Decylubiquinol + Tetrathionate  (cytosol)
   Genes: clg:Calag_1231

2. thiosulfate:cyanide sulfurtranserase, EC 2.8.1.1
   HCN + H2S2O3 <-> Thiocyanate + H+ + Sulfite  (cytosol)
   Genes: frx:F7310_00590 or apel:CA267_009740 or cbu:CBU_0587

3. Phosphoadenylyl-Sulfate Reductase (Thioredoxin), EC 1.8.4.8
   3-phosphoadenylylsulfate + trdrd <-> Adenosine 3-5-bisphosphate + H+ + Sulfite + trdox  (cytosol)
   Genes: cbd:CBUD_0604

4. 3'-Phospho-5'-Adenylyl Sulfate 3'-Phosphohydrolase, EC 3.1.3.7
   H2O + 3-phosphoadenylylsulfate -> Phosphate + APS  (cytosol)
   Genes: cbs:COXBURSA331_A0819 or cbs:COXBURSA331_A0712

Genes: clg:Calag_1231, frx:F7310_00590, apel:CA267_009740, cbu:CBU_0587, cbs:COXBURSA331_A0819, cbs:COXBURSA331_A0712, cbd:CBUD_0604